Cardiolipin Biosynthesis CL(18:4(6Z,9Z,12Z,15Z)/20:5(5Z,8Z,11Z,14Z,17Z)/18:1(9Z)/18:0) (PW221996)

Organism: Homo sapiens
Category: Metabolic

Description:
Cardiolipin (CL) is an important component of the inner mitochondrial membrane where it constitutes about 20% of the total lipid composition. It is essential for the optimal function of numerous enzymes that are involved in mitochondrial energy metabolism (Wikipedia). Cardiolipin biosynthesis occurs mainly in the mitochondria, but there also exists an alternative synthesis route for CDP-diacylglycerol that takes place in the endoplasmic reticulum. This second route may supplement this pathway. All membrane-localized enzymes are coloured dark green in the image. First, dihydroxyacetone phosphate (or glycerone phosphate) from glycolysis is used by the cytosolic enzyme glycerol-3-phosphate dehydrogenase [NAD(+)] to synthesize sn-glycerol 3-phosphate. Second, the mitochondrial outer membrane enzyme glycerol-3-phosphate acyltransferase esterifies an acyl-group to the sn-1 position of sn-glycerol 3-phosphate to form 1-acyl-sn-glycerol 3-phosphate (lysophosphatidic acid or LPA). Third, the enzyme 1-acyl-sn-glycerol-3-phosphate acyltransferase converts LPA into phosphatidic acid (PA or 1,2-diacyl-sn-glycerol 3-phosphate) by esterifying an acyl-group to the sn-2 position of the glycerol backbone. PA is then transferred to the inner mitochondrial membrane to continue cardiolipin synthesis. Fourth, magnesium-dependent phosphatidate cytidylyltransferase catalyzes the conversion of PA into CDP-diacylglycerol. Fifth, CDP-diacylglycerol--glycerol-3-phosphate 3-phosphatidyltransferase synthesizes phosphatidylglycerophosphate (PGP). Sixth, phosphatidylglycerophosphatase and protein-tyrosine phosphatase dephosphorylates PGP to form phosphatidylglycerol (PG). Last, cardiolipin synthase catalyzes the synthesis of cardiolipin by transferring a phosphatidyl group from a second CDP-diacylglycerol to PG. It requires a divalent metal cation cofactor.

Reactions among these elements:
1. Dihydroxyacetone phosphate + NADH => Glycerol 3-phosphate + NAD; catalysed by Glycerol-3-phosphate dehydrogenase [NAD(+)], cytoplasmic (GPD1)
2. Stearidonoyl-CoA + Glycerol 3-phosphate => Coenzyme A + LysoPA(18:4(6Z,9Z,12Z,15Z)/0:0); catalysed by Glycerol-3-phosphate acyltransferase (GPAM)
3. LysoPA(18:4(6Z,9Z,12Z,15Z)/0:0) + Eicosapentaenoyl-CoA => Coenzyme A + PA(18:4(6Z,9Z,12Z,15Z)/20:5(5Z,8Z,11Z,14Z,17Z)); catalysed by 1-Acyl-sn-glycerol-3-phosphate acyltransferase epsilon

Proteins:
Glycerol-3-phosphate dehydrogenase [NAD(+)], cytoplasmic (GPD1, P21695); 1-Acyl-sn-glycerol-3-phosphate acyltransferase epsilon (AGPAT5, Q9NUQ2); Phosphatidate cytidylyltransferase 2 (CDS2, O95674); CDP-diacylglycerol--glycerol-3-phosphate 3-phosphatidyltransferase, mitochondrial (PGS1, Q32NB8); Phosphatidylglycerophosphatase and protein-tyrosine phosphatase 1 (PTPMT1, Q8WUK0); Cardiolipin synthase (CRLS1, Q9UJA2); Glycerol-3-phosphate acyltransferase

Genes in the diagram:
GPAM

Metabolites:
CDP-DG(18:1(9Z)/18:0); Coenzyme A; Cytidine monophosphate; Cytidine triphosphate; Dihydroxyacetone phosphate; Eicosapentaenoyl-CoA; Glycerol 3-phosphate; Hydrogen Ion; LysoPA(18:4(6Z,9Z,12Z,15Z)/0:0); NAD; NADH; PA(18:4(6Z,9Z,12Z,15Z)/20:5(5Z,8Z,11Z,14Z,17Z)); PG(16:0/16:0); Phosphate; Pyrophosphate; Stearidonoyl-CoA; Water

References:
PMID 16678169, PMID 21173190, PMID 22409430, PMID 16460752